glycolateanerobicNO3 (SBRG/MetPath): genome-scale metabolic model of Escherichia coli str. K-12 substr. MG1655
File glycolateanerobicNO3.mat in the GitHub repository SBRG/MetPath.

The model has 2581 reactions, 1805 metabolites and 1366 genes. Metabolites by compartment: cytosol 1039, periplasm 442, extracellular space 324.

Subsystems (reactions, genes):
- Transport, Inner Membrane: 332, 248
- Exchange and demand reactions: 323, 0
- Transport, Outer Membrane Porin: 270, 7
- Glycerophospholipid Metabolism: 246, 24
- Cofactor and Prosthetic Group Biosynthesis: 219, 179
- Alternate Carbon Metabolism: 195, 178
- Nucleotide Salvage Pathway: 140, 78
- Cell Envelope Biosynthesis: 134, 53
- Inorganic Ion Transport and Metabolism: 112, 82
- Lipopolysaccharide Biosynthesis / Recycling: 71, 56
- Oxidative Phosphorylation: 52, 99
- Transport, Outer Membrane: 46, 24
- Membrane Lipid Metabolism: 41, 15
- Arginine and Proline Metabolism: 40, 41
- Murein Recycling: 38, 29
- Unassigned: 27, 34
- Purine and Pyrimidine Biosynthesis: 25, 22
- Tyrosine, Tryptophan, and Phenylalanine Metabolism: 23, 24
- tRNA Charging: 22, 24
- Glycolysis/Gluconeogenesis: 22, 33
- Threonine and Lysine Metabolism: 19, 20
- Valine, Leucine, and Isoleucine Metabolism: 16, 15
- Methionine Metabolism: 15, 15
- Murein Biosynthesis: 15, 10
- Citric Acid Cycle: 14, 22
- Glycine and Serine Metabolism: 14, 15
- Nitrogen Metabolism: 13, 16
- Cysteine Metabolism: 13, 25
- Pentose Phosphate Pathway: 12, 15
- Pyruvate Metabolism: 10, 39
- Histidine Metabolism: 10, 9
- Methylglyoxal Metabolism: 9, 8
- Alanine and Aspartate Metabolism: 9, 12
- Folate Metabolism: 9, 10
- Anaplerotic Reactions: 8, 10
- Intracellular demand: 6, 0
- Glutamate Metabolism: 6, 11
- Glyoxylate Metabolism: 4, 4
- Extracellular exchange: 1, 0